One subsystem of AGORA2 Bacillus cereus BAG2X1 3, a genome-scale metabolic model of Bacillus cereus BAG2X1 3, version 2.01: 8 reactions and 10 genes.

reaction | equation | compartment | EC | gene rule | PMID
Erythrose 4-phosphate dehydrogenase | D-Erythrose 4-phosphate + Water + Nicotinamide adenine dinucleotide <-> 4-Phospho-D-erythronate + 2 proton + Nicotinamide adenine dinucleotide - reduced | cytosol | 1.2.1.72 | 1053181.3.229.peg | -
Erythronate 4-phosphate (4per) dehydrogenase | 4-Phospho-D-erythronate + Nicotinamide adenine dinucleotide <-> proton + Nicotinamide adenine dinucleotide - reduced + 2-Oxo-3-hydroxy-4-phosphobutanoate | cytosol | 1.1.1.290 | 1053181.3.1907_4.peg | -
O-Phospho-4-hydroxy-L-threonine:2-oxoglutarate aminotransferase | L-glutamate + 2-Oxo-3-hydroxy-4-phosphobutanoate <-> 2-Oxoglutarate + O-Phospho-4-hydroxy-L-threonine | cytosol | 2.6.1.52 | 1053181.3.1906.peg | -
4-Hydroxy-L-threonine synthase | Water + O-Phospho-4-hydroxy-L-threonine -> 4-Hydroxy-L-threonine + hydrogenphosphate | cytosol | 4.2.3.1 | ICY_RS14280 or WP_000276446.1 | -
Pyridoxamine Kinase | ATP + Pyridoxamine -> ADP + proton + Pyridoxamine 5-phosphate | cytosol | 2.7.1.35 | WP_000612686.1 or ICY_RS14275 | -
Pyridoxal Kinase | ATP + Pyridoxal -> ADP + proton + Pyridoxal 5-phosphate | cytosol | 2.7.1.35 | 1053181.3.5100_12.peg | -
Pyridoxal 5-phosphate synthase | Glyceraldehyde 3-phosphate + L-glutamine + D-ribulose 5-phosphate(2-) <-> L-glutamate + 3 Water + proton + hydrogenphosphate + Pyridoxal 5-phosphate | cytosol | 4.3.3.6 | 1053181.3.5011_13.peg or 1053181.3.5012_14.peg | -
Pyridoxine Kinase | ATP + Pyridoxine -> ADP + proton + Pyridoxine 5-phosphate | cytosol | 2.7.1.35 | ICY_RS14275 or WP_000612686.1 | -

Genes: ICY_RS14280, WP_000276446.1, 1053181.3.229.peg, 1053181.3.1906.peg, 1053181.3.1907_4.peg, WP_000612686.1, ICY_RS14275, 1053181.3.5100_12.peg, 1053181.3.5011_13.peg, 1053181.3.5012_14.peg

Subsystem: Vitamin B6 metabolism